One subsystem of ecModel_batch (SysBioChalmers/EnzymeConstrained_humanModels), a genome-scale metabolic model of Homo sapiens: 49 reactions and 14 genes.

1. (No1)
   GD3 [cytosol] + UDP-N-acetyl-D-galactosamine [cytosol] + 3.0418e-08 prot_Q00973 [extracellular] -> GD2 [cytosol] + H+ [cytosol] + UDP [cytosol]
   Genes: B4GALNT1

2. (No1)
   GD2 [cytosol] + UDP-galactose [cytosol] + 5.4616e-08 prot_O96024 [extracellular] -> GD1b [cytosol] + H+ [cytosol] + UDP [cytosol]
   Genes: B3GALT4

3. (arm)
   CMP-N-acetylneuraminate + GD1b -> pmet_HMR_0844  (cytosol)
   Genes: ST3GAL1 or ST3GAL4 or ST3GAL2

4. (No1)
   8.6806e-06 prot_Q11201 [extracellular] + pmet_HMR_0844 [cytosol] -> CMP [cytosol] + GT1b [cytosol] + H+ [cytosol]
   Genes: ST3GAL1

5. (arm)
   GT1b + H2O -> pmet_HMR_0845  (cytosol)
   Genes: NEU3 or NEU1

6. (No1)
   1.2077e-05 prot_Q9UQ49 [extracellular] + pmet_HMR_0845 [cytosol] -> GD1b [cytosol] + N-acetylneuraminate [cytosol]
   Genes: NEU3

7. (No2)
   1.2077e-05 prot_Q99519 [extracellular] + pmet_HMR_0845 [cytosol] -> GD1b [cytosol] + N-acetylneuraminate [cytosol]
   Genes: NEU1

8. (No1)
   CMP-N-acetylneuraminate [cytosol] + GT1b [cytosol] + 0.00047081 prot_Q969X2 [extracellular] -> CMP [cytosol] + GQ1balpha [cytosol] + H+ [cytosol]
   Genes: ST6GALNAC6

9. (No2)
   0.00047081 prot_Q11206 [extracellular] + pmet_HMR_0844 [cytosol] -> CMP [cytosol] + GT1b [cytosol] + H+ [cytosol]
   Genes: ST3GAL4

10. (No3)
   8.6806e-06 prot_Q16842 [extracellular] + pmet_HMR_0844 [cytosol] -> CMP [cytosol] + GT1b [cytosol] + H+ [cytosol]
   Genes: ST3GAL2

11. (arm)
   GQ1b + H2O -> pmet_HMR_0847  (cytosol)
   Genes: NEU3 or NEU1

12. (No1)
   1.2077e-05 prot_Q9UQ49 [extracellular] + pmet_HMR_0847 [cytosol] -> GT1b [cytosol] + N-acetylneuraminate [cytosol]
   Genes: NEU3

13. (No2)
   1.2077e-05 prot_Q99519 [extracellular] + pmet_HMR_0847 [cytosol] -> GT1b [cytosol] + N-acetylneuraminate [cytosol]
   Genes: NEU1

14. (No1)
   CMP-N-acetylneuraminate [cytosol] + GD3 [cytosol] + 0.00047081 prot_O15466 [extracellular] -> CMP [cytosol] + GT3 [cytosol] + H+ [cytosol]
   Genes: ST8SIA5

15. (No1)
   LacCer pool [cytosol] + UDP-N-acetyl-D-galactosamine [cytosol] + 3.0418e-08 prot_Q00973 [extracellular] -> GA2 [cytosol] + H+ [cytosol] + UDP [cytosol]
   Genes: B4GALNT1

16. (No1)
   GA2 [cytosol] + UDP-galactose [cytosol] + 5.4616e-08 prot_O96024 [extracellular] -> GA1 [cytosol] + H+ [cytosol] + UDP [cytosol]
   Genes: B3GALT4

17. (arm)
   CMP-N-acetylneuraminate + GA1 -> pmet_HMR_0817  (cytosol)
   Genes: ST3GAL1 or ST3GAL4 or ST3GAL2

18. (No1)
   8.6806e-06 prot_Q11201 [extracellular] + pmet_HMR_0817 [cytosol] -> CMP [cytosol] + GM1b [cytosol] + H+ [cytosol]
   Genes: ST3GAL1

19. (arm)
   CMP-N-acetylneuraminate + GM1b -> pmet_HMR_0823  (cytosol)
   Genes: ST6GALNAC4 or ST6GALNAC6

20. (No1)
   0.00047081 prot_Q9H4F1 [extracellular] + pmet_HMR_0823 [cytosol] -> CMP [cytosol] + GD1a [cytosol] + H+ [cytosol]
   Genes: ST6GALNAC4

21. (arm)
   GD1a + H2O -> pmet_HMR_0838  (cytosol)
   Genes: NEU3 or NEU1

22. (No1)
   1.2077e-05 prot_Q9UQ49 [extracellular] + pmet_HMR_0838 [cytosol] -> GM1 [cytosol] + N-acetylneuraminate [cytosol]
   Genes: NEU3

23. (arm)
   CMP-N-acetylneuraminate + GM1 -> pmet_HMR_0837  (cytosol)
   Genes: ST3GAL1 or ST3GAL4 or ST3GAL2

24. (No1)
   8.6806e-06 prot_Q11201 [extracellular] + pmet_HMR_0837 [cytosol] -> CMP [cytosol] + GD1a [cytosol] + H+ [cytosol]
   Genes: ST3GAL1

25. (No2)
   0.00047081 prot_Q11206 [extracellular] + pmet_HMR_0837 [cytosol] -> CMP [cytosol] + GD1a [cytosol] + H+ [cytosol]
   Genes: ST3GAL4

26. (No3)
   8.6806e-06 prot_Q16842 [extracellular] + pmet_HMR_0837 [cytosol] -> CMP [cytosol] + GD1a [cytosol] + H+ [cytosol]
   Genes: ST3GAL2

27. (No2)
   1.2077e-05 prot_Q99519 [extracellular] + pmet_HMR_0838 [cytosol] -> GM1 [cytosol] + N-acetylneuraminate [cytosol]
   Genes: NEU1

28. (No2)
   0.00047081 prot_Q969X2 [extracellular] + pmet_HMR_0823 [cytosol] -> CMP [cytosol] + GD1a [cytosol] + H+ [cytosol]
   Genes: ST6GALNAC6

29. (No2)
   0.00047081 prot_Q11206 [extracellular] + pmet_HMR_0817 [cytosol] -> CMP [cytosol] + GM1b [cytosol] + H+ [cytosol]
   Genes: ST3GAL4

30. (No3)
   8.6806e-06 prot_Q16842 [extracellular] + pmet_HMR_0817 [cytosol] -> CMP [cytosol] + GM1b [cytosol] + H+ [cytosol]
   Genes: ST3GAL2

31. (No1)
   CMP-N-acetylneuraminate [cytosol] + GA1 [cytosol] + 0.45929 prot_Q9UNP4 [extracellular] -> CMP [cytosol] + GM1 [cytosol] + H+ [cytosol]
   Genes: ST3GAL5

32. (arm)
   GA2 + H2O -> pmet_HMR_0821  (cytosol)
   Genes: HEXB or HEXD or HEXA

33. (No1)
   2.0032e-07 prot_P07686 [extracellular] + pmet_HMR_0821 [cytosol] -> LacCer pool [cytosol] + N-acetylgalactosamine [cytosol]
   Genes: HEXB

34. (No1)
   CMP-N-acetylneuraminate [cytosol] + LacCer pool [cytosol] + 0.45929 prot_Q9UNP4 [extracellular] -> CMP [cytosol] + GM3 [cytosol] + H+ [cytosol]
   Genes: ST3GAL5

35. (arm)
   GM3 + H2O -> pmet_HMR_0825  (cytosol)
   Genes: NEU3 or NEU1

36. (No1)
   1.2077e-05 prot_Q9UQ49 [extracellular] + pmet_HMR_0825 [cytosol] -> LacCer pool [cytosol] + N-acetylneuraminate [cytosol]
   Genes: NEU3

37. (No2)
   1.2077e-05 prot_Q99519 [extracellular] + pmet_HMR_0825 [cytosol] -> LacCer pool [cytosol] + N-acetylneuraminate [cytosol]
   Genes: NEU1

38. (No1)
   GM3 [cytosol] + UDP-N-acetyl-D-galactosamine [cytosol] + 3.0418e-08 prot_Q00973 [extracellular] -> GM2 [cytosol] + H+ [cytosol] + UDP [cytosol]
   Genes: B4GALNT1

39. (arm)
   GM2 + H2O -> pmet_HMR_0828  (cytosol)
   Genes: HEXB or HEXD or HEXA

40. (No1)
   2.0032e-07 prot_P07686 [extracellular] + pmet_HMR_0828 [cytosol] -> GM3 [cytosol] + N-acetylgalactosamine [cytosol]
   Genes: HEXB

41. (No2)
   2.0032e-07 prot_Q8WVB3 [extracellular] + pmet_HMR_0828 [cytosol] -> GM3 [cytosol] + N-acetylgalactosamine [cytosol]
   Genes: HEXD

42. (No3)
   2.0032e-07 prot_P06865 [extracellular] + pmet_HMR_0828 [cytosol] -> GM3 [cytosol] + N-acetylgalactosamine [cytosol]
   Genes: HEXA

43. (No1)
   GM2 [cytosol] + UDP-galactose [cytosol] + 5.4616e-08 prot_O96024 [extracellular] -> GM1 [cytosol] + H+ [cytosol] + UDP [cytosol]
   Genes: B3GALT4

44. (arm)
   GM2 + H2O -> pmet_HMR_0850  (cytosol)
   Genes: NEU3 or NEU1

45. (No1)
   1.2077e-05 prot_Q9UQ49 [extracellular] + pmet_HMR_0850 [cytosol] -> GA2 [cytosol] + N-acetylneuraminate [cytosol]
   Genes: NEU3

46. (No1)
   CMP-N-acetylneuraminate [cytosol] + GA2 [cytosol] + 0.45929 prot_Q9UNP4 [extracellular] -> CMP [cytosol] + GM2 [cytosol] + H+ [cytosol]
   Genes: ST3GAL5

47. (No2)
   1.2077e-05 prot_Q99519 [extracellular] + pmet_HMR_0850 [cytosol] -> GA2 [cytosol] + N-acetylneuraminate [cytosol]
   Genes: NEU1

48. (No2)
   2.0032e-07 prot_Q8WVB3 [extracellular] + pmet_HMR_0821 [cytosol] -> LacCer pool [cytosol] + N-acetylgalactosamine [cytosol]
   Genes: HEXD

49. (No3)
   2.0032e-07 prot_P06865 [extracellular] + pmet_HMR_0821 [cytosol] -> LacCer pool [cytosol] + N-acetylgalactosamine [cytosol]
   Genes: HEXA

Genes: B4GALNT1, B3GALT4, ST3GAL1, ST3GAL4, ST3GAL2, ST3GAL5, HEXB, HEXD, HEXA, ST6GALNAC4, ST6GALNAC6, NEU3, NEU1, ST8SIA5

Subsystem: Glycosphingolipid biosynthesis-ganglio series